Valine, leucine and isoleucine biosynthesis in Spirochaeta coccoides (strain ATCC BAA-1237 / DSM 17374 / SPN1)
Subsystem of Path2Models BMID000000141180, a genome-scale metabolic model of Spirochaeta coccoides (strain ATCC BAA-1237 / DSM 17374 / SPN1). It holds 24 reactions and 12 genes.
The model assigns no subsystems; reactions are grouped by the KEGG pathway of their KEGG reaction, so a group may be only a fragment of its pathway. Arrows are two-way because the pipeline did not curate directions.

reaction | equation | compartment | EC | gene rule | PMID
MNXR15483_i: R03898 | H2O + citraconate(2-) <=> D-erythro-3-methylmalate(2-) | intracellular | 4.2.1.35 | Spico_0324 or Spico_0325 | -
MNXR14719_i: (2R,3S)-3-methylmalate:NAD+ oxidoreductase | NADH(2-) + CO(2) + 2-oxobutanoate <=> D-erythro-3-methylmalate(2-) + NAD(+) | intracellular | 1.1.1.85, 1.1.1.n5 | Spico_0326 | -
MNXR3132_i: 3-Isopropylmalate:NAD+ oxidoreductase | H(+) + NADH(2-) + (2S)-2-isopropyl-3-oxosuccinate(2-) <=> NAD(+) + (2R,3S)-3-isopropylmalate(2-) | intracellular | 1.1.1.85 | Spico_0326 | -
MNXR3133_i: 3-Isopropylmalate hydro-lyase | (2R,3S)-3-isopropylmalate(2-) <=> 2-isopropylmaleate(2-) + H2O | intracellular | 4.2.1.33 | Spico_0324 or Spico_0325 | -
MNXR3134_i: 2-Isopropylmalate hydro-lyase | (2S)-2-isopropylmalate(2-) <=> 2-isopropylmaleate(2-) + H2O | intracellular | 4.2.1.33 | Spico_0324 or Spico_0325 | -
MNXR5732_i: L-leucine:NAD+ oxidoreductase (deaminating) | H(+) + NADH(2-) + NH4(+) + 4-methyl-2-oxopentanoate <=> L-leucine zwitterion + H2O + NAD(+) | intracellular | 1.4.1.9 | Spico_1331 or Spico_1617 | -
MNXR31792_i: L-Leucine:2-oxoglutarate aminotransferase | 4-methyl-2-oxopentanoate + L-glutamate <=> L-leucine zwitterion + 2-oxoglutarate | intracellular | 2.6.1.42, 2.6.1.6, 2.6.1.67 | Spico_1331 or Spico_1617 | -
MNXR32586_i: L-Valine:2-oxoglutarate aminotransferase | 3-methyl-2-oxobutanoate + L-glutamate <=> L-valine zwitterion + 2-oxoglutarate | intracellular | 2.6.1.42, 2.6.1.6 | Spico_1331 or Spico_1617 | -
MNXR31743_i: L-Isoleucine:2-oxoglutarate aminotransferase | 2-oxoglutarate + L-isoleucine zwitterion <=> (S)-3-methyl-2-oxovalerate + L-glutamate | intracellular | 2.6.1.42, 2.6.1.67 | Spico_1331 or Spico_1617 | -
MNXR1536_i: (R)-2,3-Dihydroxy-3-methylpentanoate hydro-lyase | H2O + (S)-3-methyl-2-oxovalerate <=> (2R,3R)-2,3-dihydroxy-3-methylpentanoate | intracellular | 4.2.1.9 | Spico_0327 | -
MNXR15892_i: (R)-2,3-Dihydroxy-3-methylpentanoate:NADP+ oxidoreductase (isomerizing) | H(+) + (R)-3-hydroxy-3-methyl-2-oxopentanoate + NADPH <=> (2R,3R)-2,3-dihydroxy-3-methylpentanoate + NADP(+) | intracellular | 1.1.1.86 | Spico_0321 | -
MNXR15675_i: (R)-2,3-Dihydroxy-3-methylbutanoate:NADP+ oxidoreductase (isomerizing) | H(+) + 3-hydroxy-3-methyl-2-oxobutanoate + NADPH <=> NADP(+) + 2,3-dihydroxy-3-methylbutanoate | intracellular | 1.1.1.86 | Spico_0321 | -
MNXR1535_i: 2,3-Dihydroxy-3-methylbutanoate hydro-lyase | 2,3-dihydroxy-3-methylbutanoate <=> H2O + 3-methyl-2-oxobutanoate | intracellular | 4.2.1.9 | Spico_0327 | -
MNXR3135_i: acetyl-CoA:3-methyl-2-oxobutanoate C-acetyltransferase (thioester-hydrolysing, carboxymethyl-forming) | H2O + acetyl-CoA(4-) + 3-methyl-2-oxobutanoate <=> H(+) + CoA + (2S)-2-isopropylmalate(2-) | intracellular | 2.3.3.13, 4.1.3.12 | Spico_0322 or Spico_0323 | -
MNXR5342_i: L-Valine:pyruvate aminotransferase | 3-methyl-2-oxobutanoate + L-alanine zwitterion <=> L-valine zwitterion + pyruvate | intracellular | 2.6.1.66 | Spico_1331 or Spico_1617 | -
MNXR385_i: pyruvate:2-oxobutanoate acetaldehydetransferase (decarboxylating) | H(+) + 2-oxobutanoate + pyruvate <=> (S)-2-hydroxy-2-ethyl-3-oxobutanoate + CO(2) | intracellular | 2.2.1.6, 4.1.3.18 | Spico_0320 or Spico_0328 | -
MNXR15893_i: (S)-2-Aceto-2-hydroxybutanoate:NADP+ oxidoreductase (isomerizing) | (S)-2-hydroxy-2-ethyl-3-oxobutanoate <=> (R)-3-hydroxy-3-methyl-2-oxopentanoate | intracellular | 1.1.1.86, 5.4.99.3 | Spico_0321 | -
MNXR392_i: pyruvate:pyruvate acetaldehydetransferase (decarboxylating) | H(+) + 2 pyruvate <=> CO(2) + 2-acetyllactate | intracellular | 2.2.1.6, 4.1.3.18 | Spico_0320 or Spico_0328 | -
MNXR6714_i: 2-Acetolactate methylmutase | 3-hydroxy-3-methyl-2-oxobutanoate <=> 2-acetyllactate | intracellular | 1.1.1.86, 5.4.99.3 | Spico_0321 | -
MNXR3962_i: R01652 | H(+) + (2S)-2-isopropyl-3-oxosuccinate(2-) <=> CO(2) + 4-methyl-2-oxopentanoate | intracellular | 1.1.1.85 | Spico_0326 | -
MNXR14818_i: L-Valine:NAD+ oxidoreductase(deaminating) | H(+) + NADH(2-) + NH4(+) + 3-methyl-2-oxobutanoate <=> L-valine zwitterion + H2O + NAD(+) | intracellular | 1.4.1.23, 1.4.1.9 | Spico_1331 or Spico_1617 | -
MNXR14982_i: L-Isoleucine:NAD+ oxidoreductase(deaminating) | H2O + L-isoleucine zwitterion + NAD(+) <=> H(+) + NADH(2-) + NH4(+) + (S)-3-methyl-2-oxovalerate | intracellular | 1.4.1.9 | Spico_1331 or Spico_1617 | -
MNXR5058_i: L-threonine ammonia-lyase (2-oxobutanoate-forming) | NH4(+) + 2-oxobutanoate <=> L-threonine zwitterion | intracellular | 4.3.1.19 | Spico_1620 | -
MNXR7636_i: (R)-2-Methylmalate hydro-lyase | H2O + citraconate(2-) <=> D-citramalate(2-) | intracellular | 4.2.1.35 | Spico_0324 or Spico_0325 | -

Genes: Spico_1620, Spico_1331, Spico_1617, Spico_0324, Spico_0325, Spico_0326, Spico_0321, Spico_0322, Spico_0323, Spico_0327, Spico_0320, Spico_0328